ME_matrix_GlcAer_WT (opencobra/cobratoolbox): Reactions with no subsystem (part 196 of 494)
Organism: an organism or community that the file does not name
61636 reactions.

- 7830 EF-G.GTP + 525 EF-Tu.GTP.ala1-tRNA + 135 EF-Tu.GTP.ala2-tRNA + 285 EF-Tu.GTP.arg1-tRNA + 15 EF-Tu.GTP.argU-tRNA + 30 EF-Tu.GTP.argX-tRNA + 375 EF-Tu.GTP.asn1-tRNA + 360 EF-Tu.GTP.asp1-tRNA + 105 EF-Tu.GTP.cysT-tRNA + 135 EF-Tu.GTP.gln1-tRNA + 120 EF-Tu.GTP.gln2-tRNA + 525 EF-Tu.GTP.glu1-tRNA + 570 EF-Tu.GTP.gly1-tRNA + 90 EF-Tu.GTP.glyT-tRNA + 75 EF-Tu.GTP.glyU-tRNA + 180 EF-Tu.GTP.hisR-tRNA + 510 EF-Tu.GTP.ile1-tRNA + 15 EF-Tu.GTP.ile2-tRNA + 390 EF-Tu.GTP.leu1-tRNA + 90 EF-Tu.GTP.leu2-tRNA + 60 EF-Tu.GTP.leuU-tRNA + 60 EF-Tu.GTP.leuW-tRNA + 75 EF-Tu.GTP.leuZ-tRNA + 345 EF-Tu.GTP.lys1-tRNA + 150 EF-Tu.GTP.met1-tRNA + 210 EF-Tu.GTP.phe1-tRNA + 270 EF-Tu.GTP.pro1-tRNA + 60 EF-Tu.GTP.pro2-tRNA + 60 EF-Tu.GTP.proL-tRNA + 90 EF-Tu.GTP.proM-tRNA + 30 EF-Tu.GTP.ser1-tRNA + 30 EF-Tu.GTP.ser2-tRNA + 90 EF-Tu.GTP.ser3-tRNA + 45 EF-Tu.GTP.serT-tRNA + 165 EF-Tu.GTP.serV-tRNA + 225 EF-Tu.GTP.thr1-tRNA + 60 EF-Tu.GTP.thr2-tRNA + 165 EF-Tu.GTP.thr3-tRNA + 45 EF-Tu.GTP.thrU-tRNA + 75 EF-Tu.GTP.trpT-tRNA + 195 EF-Tu.GTP.tyr1-tRNA + 510 EF-Tu.GTP.val1-tRNA + 180 EF-Tu.GTP.val2-tRNA + 105 EF-Tu.GTP.val3-tRNA + 39150 mg2 + rib_ini_b3128_15 -> rib_70_elo1_b3128_15_cplx. tl_elo_b3128_15_rib1, no gene assigned.
- 7815 H2O + rib_70_elo1_b3128_15_cplx -> 7815 EF-G.GDP + 7815 EF-Tu.GDP + 525 ala1_tRNA + 135 ala2_tRNA + 285 arg1_tRNA + 15 argU_tRNA + 30 argX_tRNA + 375 asn1_tRNA + 360 asp1_tRNA + 105 cysT_tRNA + 15 fmet_tRNA + 135 gln1_tRNA + 120 gln2_tRNA + 525 glu1_tRNA + 570 gly1_tRNA + 90 glyT_tRNA + 75 glyU_tRNA + 15630 H+ + 180 hisR_tRNA + 510 ile1_tRNA + 15 ile2_tRNA + 390 leu1_tRNA + 90 leu2_tRNA + 60 leuU_tRNA + 60 leuW_tRNA + 75 leuZ_tRNA + 345 lys1_tRNA + 150 met1_tRNA + 39150 mg2 + 210 phe1_tRNA + 15630 Phosphate + 270 pro1_tRNA + 60 pro2_tRNA + 60 proL_tRNA + 90 proM_tRNA + rib_70_elo2_b3128_15_cplx + 30 ser1_tRNA + 30 ser2_tRNA + 90 ser3_tRNA + 45 serT_tRNA + 165 serV_tRNA + 210 thr1_tRNA + 60 thr2_tRNA + 165 thr3_tRNA + 45 thrU_tRNA + 75 trpT_tRNA + 195 tyr1_tRNA + 510 val1_tRNA + 180 val2_tRNA + 105 val3_tRNA. tl_elo_b3128_15_rib2, no gene assigned.
- 522 EF-G.GTP + 35 EF-Tu.GTP.ala1-tRNA + 9 EF-Tu.GTP.ala2-tRNA + 19 EF-Tu.GTP.arg1-tRNA + EF-Tu.GTP.argU-tRNA + 2 EF-Tu.GTP.argX-tRNA + 25 EF-Tu.GTP.asn1-tRNA + 24 EF-Tu.GTP.asp1-tRNA + 7 EF-Tu.GTP.cysT-tRNA + 9 EF-Tu.GTP.gln1-tRNA + 8 EF-Tu.GTP.gln2-tRNA + 35 EF-Tu.GTP.glu1-tRNA + 38 EF-Tu.GTP.gly1-tRNA + 6 EF-Tu.GTP.glyT-tRNA + 5 EF-Tu.GTP.glyU-tRNA + 12 EF-Tu.GTP.hisR-tRNA + 34 EF-Tu.GTP.ile1-tRNA + EF-Tu.GTP.ile2-tRNA + 26 EF-Tu.GTP.leu1-tRNA + 6 EF-Tu.GTP.leu2-tRNA + 4 EF-Tu.GTP.leuU-tRNA + 4 EF-Tu.GTP.leuW-tRNA + 5 EF-Tu.GTP.leuZ-tRNA + 23 EF-Tu.GTP.lys1-tRNA + 10 EF-Tu.GTP.met1-tRNA + 14 EF-Tu.GTP.phe1-tRNA + 18 EF-Tu.GTP.pro1-tRNA + 4 EF-Tu.GTP.pro2-tRNA + 4 EF-Tu.GTP.proL-tRNA + 6 EF-Tu.GTP.proM-tRNA + 2 EF-Tu.GTP.ser1-tRNA + 2 EF-Tu.GTP.ser2-tRNA + 6 EF-Tu.GTP.ser3-tRNA + 3 EF-Tu.GTP.serT-tRNA + 11 EF-Tu.GTP.serV-tRNA + 15 EF-Tu.GTP.thr1-tRNA + 4 EF-Tu.GTP.thr2-tRNA + 11 EF-Tu.GTP.thr3-tRNA + 3 EF-Tu.GTP.thrU-tRNA + 5 EF-Tu.GTP.trpT-tRNA + 13 EF-Tu.GTP.tyr1-tRNA + 34 EF-Tu.GTP.val1-tRNA + 12 EF-Tu.GTP.val2-tRNA + 7 EF-Tu.GTP.val3-tRNA + 2610 mg2 + rib_ini_b3128_1 -> rib_70_elo1_b3128_1_cplx. tl_elo_b3128_1_rib1, no gene assigned.
- 521 H2O + rib_70_elo1_b3128_1_cplx -> 521 EF-G.GDP + 521 EF-Tu.GDP + 35 ala1_tRNA + 9 ala2_tRNA + 19 arg1_tRNA + argU_tRNA + 2 argX_tRNA + 25 asn1_tRNA + 24 asp1_tRNA + 7 cysT_tRNA + fmet_tRNA + 9 gln1_tRNA + 8 gln2_tRNA + 35 glu1_tRNA + 38 gly1_tRNA + 6 glyT_tRNA + 5 glyU_tRNA + 1042 H+ + 12 hisR_tRNA + 34 ile1_tRNA + ile2_tRNA + 26 leu1_tRNA + 6 leu2_tRNA + 4 leuU_tRNA + 4 leuW_tRNA + 5 leuZ_tRNA + 23 lys1_tRNA + 10 met1_tRNA + 2610 mg2 + 14 phe1_tRNA + 1042 Phosphate + 18 pro1_tRNA + 4 pro2_tRNA + 4 proL_tRNA + 6 proM_tRNA + rib_70_elo2_b3128_1_cplx + 2 ser1_tRNA + 2 ser2_tRNA + 6 ser3_tRNA + 3 serT_tRNA + 11 serV_tRNA + 14 thr1_tRNA + 4 thr2_tRNA + 11 thr3_tRNA + 3 thrU_tRNA + 5 trpT_tRNA + 13 tyr1_tRNA + 34 val1_tRNA + 12 val2_tRNA + 7 val3_tRNA. tl_elo_b3128_1_rib2, no gene assigned.
- 15660 EF-G.GTP + 1050 EF-Tu.GTP.ala1-tRNA + 270 EF-Tu.GTP.ala2-tRNA + 570 EF-Tu.GTP.arg1-tRNA + 30 EF-Tu.GTP.argU-tRNA + 60 EF-Tu.GTP.argX-tRNA + 750 EF-Tu.GTP.asn1-tRNA + 720 EF-Tu.GTP.asp1-tRNA + 210 EF-Tu.GTP.cysT-tRNA + 270 EF-Tu.GTP.gln1-tRNA + 240 EF-Tu.GTP.gln2-tRNA + 1050 EF-Tu.GTP.glu1-tRNA + 1140 EF-Tu.GTP.gly1-tRNA + 180 EF-Tu.GTP.glyT-tRNA + 150 EF-Tu.GTP.glyU-tRNA + 360 EF-Tu.GTP.hisR-tRNA + 1020 EF-Tu.GTP.ile1-tRNA + 30 EF-Tu.GTP.ile2-tRNA + 780 EF-Tu.GTP.leu1-tRNA + 180 EF-Tu.GTP.leu2-tRNA + 120 EF-Tu.GTP.leuU-tRNA + 120 EF-Tu.GTP.leuW-tRNA + 150 EF-Tu.GTP.leuZ-tRNA + 690 EF-Tu.GTP.lys1-tRNA + 300 EF-Tu.GTP.met1-tRNA + 420 EF-Tu.GTP.phe1-tRNA + 540 EF-Tu.GTP.pro1-tRNA + 120 EF-Tu.GTP.pro2-tRNA + 120 EF-Tu.GTP.proL-tRNA + 180 EF-Tu.GTP.proM-tRNA + 60 EF-Tu.GTP.ser1-tRNA + 60 EF-Tu.GTP.ser2-tRNA + 180 EF-Tu.GTP.ser3-tRNA + 90 EF-Tu.GTP.serT-tRNA + 330 EF-Tu.GTP.serV-tRNA + 450 EF-Tu.GTP.thr1-tRNA + 120 EF-Tu.GTP.thr2-tRNA + 330 EF-Tu.GTP.thr3-tRNA + 90 EF-Tu.GTP.thrU-tRNA + 150 EF-Tu.GTP.trpT-tRNA + 390 EF-Tu.GTP.tyr1-tRNA + 1020 EF-Tu.GTP.val1-tRNA + 360 EF-Tu.GTP.val2-tRNA + 210 EF-Tu.GTP.val3-tRNA + 78300 mg2 + rib_ini_b3128_30 -> rib_70_elo1_b3128_30_cplx. tl_elo_b3128_30_rib1, no gene assigned.
- 15630 H2O + rib_70_elo1_b3128_30_cplx -> 15630 EF-G.GDP + 15630 EF-Tu.GDP + 1050 ala1_tRNA + 270 ala2_tRNA + 570 arg1_tRNA + 30 argU_tRNA + 60 argX_tRNA + 750 asn1_tRNA + 720 asp1_tRNA + 210 cysT_tRNA + 30 fmet_tRNA + 270 gln1_tRNA + 240 gln2_tRNA + 1050 glu1_tRNA + 1140 gly1_tRNA + 180 glyT_tRNA + 150 glyU_tRNA + 31260 H+ + 360 hisR_tRNA + 1020 ile1_tRNA + 30 ile2_tRNA + 780 leu1_tRNA + 180 leu2_tRNA + 120 leuU_tRNA + 120 leuW_tRNA + 150 leuZ_tRNA + 690 lys1_tRNA + 300 met1_tRNA + 78300 mg2 + 420 phe1_tRNA + 31260 Phosphate + 540 pro1_tRNA + 120 pro2_tRNA + 120 proL_tRNA + 180 proM_tRNA + rib_70_elo2_b3128_30_cplx + 60 ser1_tRNA + 60 ser2_tRNA + 180 ser3_tRNA + 90 serT_tRNA + 330 serV_tRNA + 420 thr1_tRNA + 120 thr2_tRNA + 330 thr3_tRNA + 90 thrU_tRNA + 150 trpT_tRNA + 390 tyr1_tRNA + 1020 val1_tRNA + 360 val2_tRNA + 210 val3_tRNA. tl_elo_b3128_30_rib2, no gene assigned.
- 5100 EF-G.GTP + 348 EF-Tu.GTP.ala1-tRNA + 276 EF-Tu.GTP.ala2-tRNA + 228 EF-Tu.GTP.arg1-tRNA + 12 EF-Tu.GTP.argU-tRNA + 12 EF-Tu.GTP.argX-tRNA + 156 EF-Tu.GTP.asn1-tRNA + 324 EF-Tu.GTP.asp1-tRNA + 84 EF-Tu.GTP.cysT-tRNA + 204 EF-Tu.GTP.gln1-tRNA + 96 EF-Tu.GTP.gln2-tRNA + 324 EF-Tu.GTP.glu1-tRNA + 228 EF-Tu.GTP.gly1-tRNA + 36 EF-Tu.GTP.glyT-tRNA + 12 EF-Tu.GTP.glyU-tRNA + 204 EF-Tu.GTP.hisR-tRNA + 288 EF-Tu.GTP.ile1-tRNA + 384 EF-Tu.GTP.leu1-tRNA + 48 EF-Tu.GTP.leu2-tRNA + 60 EF-Tu.GTP.leuU-tRNA + 48 EF-Tu.GTP.leuZ-tRNA + 144 EF-Tu.GTP.lys1-tRNA + 72 EF-Tu.GTP.met1-tRNA + 156 EF-Tu.GTP.phe1-tRNA + 156 EF-Tu.GTP.pro1-tRNA + 12 EF-Tu.GTP.pro2-tRNA + 48 EF-Tu.GTP.proL-tRNA + 84 EF-Tu.GTP.proM-tRNA + 48 EF-Tu.GTP.ser1-tRNA + 36 EF-Tu.GTP.ser2-tRNA + 36 EF-Tu.GTP.ser3-tRNA + 12 EF-Tu.GTP.serT-tRNA + 120 EF-Tu.GTP.serV-tRNA + 108 EF-Tu.GTP.thr1-tRNA + 12 EF-Tu.GTP.thr2-tRNA + 84 EF-Tu.GTP.thr3-tRNA + 36 EF-Tu.GTP.thrU-tRNA + 48 EF-Tu.GTP.trpT-tRNA + 204 EF-Tu.GTP.tyr1-tRNA + 180 EF-Tu.GTP.val1-tRNA + 48 EF-Tu.GTP.val2-tRNA + 84 EF-Tu.GTP.val3-tRNA + 25500 mg2 + rib_ini_b3132_12 -> rib_70_elo1_b3132_12_cplx. tl_elo_b3132_12_rib1, no gene assigned.
- 5088 H2O + rib_70_elo1_b3132_12_cplx -> 5088 EF-G.GDP + 5088 EF-Tu.GDP + 348 ala1_tRNA + 276 ala2_tRNA + 228 arg1_tRNA + 12 argU_tRNA + 12 argX_tRNA + 156 asn1_tRNA + 324 asp1_tRNA + 84 cysT_tRNA + 12 fmet_tRNA + 204 gln1_tRNA + 84 gln2_tRNA + 324 glu1_tRNA + 228 gly1_tRNA + 36 glyT_tRNA + 12 glyU_tRNA + 10176 H+ + 204 hisR_tRNA + 288 ile1_tRNA + 384 leu1_tRNA + 48 leu2_tRNA + 60 leuU_tRNA + 48 leuZ_tRNA + 144 lys1_tRNA + 72 met1_tRNA + 25500 mg2 + 156 phe1_tRNA + 10176 Phosphate + 156 pro1_tRNA + 12 pro2_tRNA + 48 proL_tRNA + 84 proM_tRNA + rib_70_elo2_b3132_12_cplx + 48 ser1_tRNA + 36 ser2_tRNA + 36 ser3_tRNA + 12 serT_tRNA + 120 serV_tRNA + 108 thr1_tRNA + 12 thr2_tRNA + 84 thr3_tRNA + 36 thrU_tRNA + 48 trpT_tRNA + 204 tyr1_tRNA + 180 val1_tRNA + 48 val2_tRNA + 84 val3_tRNA. tl_elo_b3132_12_rib2, no gene assigned.
- 425 EF-G.GTP + 29 EF-Tu.GTP.ala1-tRNA + 23 EF-Tu.GTP.ala2-tRNA + 19 EF-Tu.GTP.arg1-tRNA + EF-Tu.GTP.argU-tRNA + EF-Tu.GTP.argX-tRNA + 13 EF-Tu.GTP.asn1-tRNA + 27 EF-Tu.GTP.asp1-tRNA + 7 EF-Tu.GTP.cysT-tRNA + 17 EF-Tu.GTP.gln1-tRNA + 8 EF-Tu.GTP.gln2-tRNA + 27 EF-Tu.GTP.glu1-tRNA + 19 EF-Tu.GTP.gly1-tRNA + 3 EF-Tu.GTP.glyT-tRNA + EF-Tu.GTP.glyU-tRNA + 17 EF-Tu.GTP.hisR-tRNA + 24 EF-Tu.GTP.ile1-tRNA + 32 EF-Tu.GTP.leu1-tRNA + 4 EF-Tu.GTP.leu2-tRNA + 5 EF-Tu.GTP.leuU-tRNA + 4 EF-Tu.GTP.leuZ-tRNA + 12 EF-Tu.GTP.lys1-tRNA + 6 EF-Tu.GTP.met1-tRNA + 13 EF-Tu.GTP.phe1-tRNA + 13 EF-Tu.GTP.pro1-tRNA + EF-Tu.GTP.pro2-tRNA + 4 EF-Tu.GTP.proL-tRNA + 7 EF-Tu.GTP.proM-tRNA + 4 EF-Tu.GTP.ser1-tRNA + 3 EF-Tu.GTP.ser2-tRNA + 3 EF-Tu.GTP.ser3-tRNA + EF-Tu.GTP.serT-tRNA + 10 EF-Tu.GTP.serV-tRNA + 9 EF-Tu.GTP.thr1-tRNA + EF-Tu.GTP.thr2-tRNA + 7 EF-Tu.GTP.thr3-tRNA + 3 EF-Tu.GTP.thrU-tRNA + 4 EF-Tu.GTP.trpT-tRNA + 17 EF-Tu.GTP.tyr1-tRNA + 15 EF-Tu.GTP.val1-tRNA + 4 EF-Tu.GTP.val2-tRNA + 7 EF-Tu.GTP.val3-tRNA + 2125 mg2 + rib_ini_b3132_1 -> rib_70_elo1_b3132_1_cplx. tl_elo_b3132_1_rib1, no gene assigned.
- 424 H2O + rib_70_elo1_b3132_1_cplx -> 424 EF-G.GDP + 424 EF-Tu.GDP + 29 ala1_tRNA + 23 ala2_tRNA + 19 arg1_tRNA + argU_tRNA + argX_tRNA + 13 asn1_tRNA + 27 asp1_tRNA + 7 cysT_tRNA + fmet_tRNA + 17 gln1_tRNA + 7 gln2_tRNA + 27 glu1_tRNA + 19 gly1_tRNA + 3 glyT_tRNA + glyU_tRNA + 848 H+ + 17 hisR_tRNA + 24 ile1_tRNA + 32 leu1_tRNA + 4 leu2_tRNA + 5 leuU_tRNA + 4 leuZ_tRNA + 12 lys1_tRNA + 6 met1_tRNA + 2125 mg2 + 13 phe1_tRNA + 848 Phosphate + 13 pro1_tRNA + pro2_tRNA + 4 proL_tRNA + 7 proM_tRNA + rib_70_elo2_b3132_1_cplx + 4 ser1_tRNA + 3 ser2_tRNA + 3 ser3_tRNA + serT_tRNA + 10 serV_tRNA + 9 thr1_tRNA + thr2_tRNA + 7 thr3_tRNA + 3 thrU_tRNA + 4 trpT_tRNA + 17 tyr1_tRNA + 15 val1_tRNA + 4 val2_tRNA + 7 val3_tRNA. tl_elo_b3132_1_rib2, no gene assigned.
- 10625 EF-G.GTP + 725 EF-Tu.GTP.ala1-tRNA + 575 EF-Tu.GTP.ala2-tRNA + 475 EF-Tu.GTP.arg1-tRNA + 25 EF-Tu.GTP.argU-tRNA + 25 EF-Tu.GTP.argX-tRNA + 325 EF-Tu.GTP.asn1-tRNA + 675 EF-Tu.GTP.asp1-tRNA + 175 EF-Tu.GTP.cysT-tRNA + 425 EF-Tu.GTP.gln1-tRNA + 200 EF-Tu.GTP.gln2-tRNA + 675 EF-Tu.GTP.glu1-tRNA + 475 EF-Tu.GTP.gly1-tRNA + 75 EF-Tu.GTP.glyT-tRNA + 25 EF-Tu.GTP.glyU-tRNA + 425 EF-Tu.GTP.hisR-tRNA + 600 EF-Tu.GTP.ile1-tRNA + 800 EF-Tu.GTP.leu1-tRNA + 100 EF-Tu.GTP.leu2-tRNA + 125 EF-Tu.GTP.leuU-tRNA + 100 EF-Tu.GTP.leuZ-tRNA + 300 EF-Tu.GTP.lys1-tRNA + 150 EF-Tu.GTP.met1-tRNA + 325 EF-Tu.GTP.phe1-tRNA + 325 EF-Tu.GTP.pro1-tRNA + 25 EF-Tu.GTP.pro2-tRNA + 100 EF-Tu.GTP.proL-tRNA + 175 EF-Tu.GTP.proM-tRNA + 100 EF-Tu.GTP.ser1-tRNA + 75 EF-Tu.GTP.ser2-tRNA + 75 EF-Tu.GTP.ser3-tRNA + 25 EF-Tu.GTP.serT-tRNA + 250 EF-Tu.GTP.serV-tRNA + 225 EF-Tu.GTP.thr1-tRNA + 25 EF-Tu.GTP.thr2-tRNA + 175 EF-Tu.GTP.thr3-tRNA + 75 EF-Tu.GTP.thrU-tRNA + 100 EF-Tu.GTP.trpT-tRNA + 425 EF-Tu.GTP.tyr1-tRNA + 375 EF-Tu.GTP.val1-tRNA + 100 EF-Tu.GTP.val2-tRNA + 175 EF-Tu.GTP.val3-tRNA + 53125 mg2 + rib_ini_b3132_25 -> rib_70_elo1_b3132_25_cplx. tl_elo_b3132_25_rib1, no gene assigned.
- 10600 H2O + rib_70_elo1_b3132_25_cplx -> 10600 EF-G.GDP + 10600 EF-Tu.GDP + 725 ala1_tRNA + 575 ala2_tRNA + 475 arg1_tRNA + 25 argU_tRNA + 25 argX_tRNA + 325 asn1_tRNA + 675 asp1_tRNA + 175 cysT_tRNA + 25 fmet_tRNA + 425 gln1_tRNA + 175 gln2_tRNA + 675 glu1_tRNA + 475 gly1_tRNA + 75 glyT_tRNA + 25 glyU_tRNA + 21200 H+ + 425 hisR_tRNA + 600 ile1_tRNA + 800 leu1_tRNA + 100 leu2_tRNA + 125 leuU_tRNA + 100 leuZ_tRNA + 300 lys1_tRNA + 150 met1_tRNA + 53125 mg2 + 325 phe1_tRNA + 21200 Phosphate + 325 pro1_tRNA + 25 pro2_tRNA + 100 proL_tRNA + 175 proM_tRNA + rib_70_elo2_b3132_25_cplx + 100 ser1_tRNA + 75 ser2_tRNA + 75 ser3_tRNA + 25 serT_tRNA + 250 serV_tRNA + 225 thr1_tRNA + 25 thr2_tRNA + 175 thr3_tRNA + 75 thrU_tRNA + 100 trpT_tRNA + 425 tyr1_tRNA + 375 val1_tRNA + 100 val2_tRNA + 175 val3_tRNA. tl_elo_b3132_25_rib2, no gene assigned.
- 156 EF-G.GTP + 8 EF-Tu.GTP.ala1-tRNA + 8 EF-Tu.GTP.ala2-tRNA + 5 EF-Tu.GTP.arg1-tRNA + EF-Tu.GTP.argX-tRNA + 10 EF-Tu.GTP.asn1-tRNA + 10 EF-Tu.GTP.asp1-tRNA + 2 EF-Tu.GTP.cysT-tRNA + 3 EF-Tu.GTP.gln1-tRNA + 6 EF-Tu.GTP.gln2-tRNA + 7 EF-Tu.GTP.glu1-tRNA + 8 EF-Tu.GTP.gly1-tRNA + EF-Tu.GTP.glyT-tRNA + 3 EF-Tu.GTP.glyU-tRNA + 3 EF-Tu.GTP.hisR-tRNA + 10 EF-Tu.GTP.ile1-tRNA + 10 EF-Tu.GTP.leu1-tRNA + EF-Tu.GTP.leu2-tRNA + 2 EF-Tu.GTP.leuU-tRNA + 2 EF-Tu.GTP.leuZ-tRNA + 8 EF-Tu.GTP.lys1-tRNA + 3 EF-Tu.GTP.met1-tRNA + 6 EF-Tu.GTP.phe1-tRNA + 3 EF-Tu.GTP.pro1-tRNA + EF-Tu.GTP.pro2-tRNA + EF-Tu.GTP.proL-tRNA + EF-Tu.GTP.proM-tRNA + EF-Tu.GTP.ser2-tRNA + EF-Tu.GTP.serV-tRNA + EF-Tu.GTP.thr1-tRNA + 3 EF-Tu.GTP.thr3-tRNA + 2 EF-Tu.GTP.thrU-tRNA + 2 EF-Tu.GTP.trpT-tRNA + EF-Tu.GTP.tyr1-tRNA + 10 EF-Tu.GTP.val1-tRNA + 3 EF-Tu.GTP.val2-tRNA + 9 EF-Tu.GTP.val3-tRNA + 780 mg2 + rib_ini_b3133_1 -> rib_70_elo1_b3133_1_cplx. tl_elo_b3133_1_rib1, no gene assigned.
- 155 H2O + rib_70_elo1_b3133_1_cplx -> 155 EF-G.GDP + 155 EF-Tu.GDP + 8 ala1_tRNA + 8 ala2_tRNA + 5 arg1_tRNA + argX_tRNA + 10 asn1_tRNA + 10 asp1_tRNA + 2 cysT_tRNA + fmet_tRNA + 3 gln1_tRNA + 6 gln2_tRNA + 7 glu1_tRNA + 8 gly1_tRNA + glyT_tRNA + 3 glyU_tRNA + 310 H+ + 3 hisR_tRNA + 10 ile1_tRNA + 10 leu1_tRNA + leu2_tRNA + leuU_tRNA + 2 leuZ_tRNA + 8 lys1_tRNA + 3 met1_tRNA + 780 mg2 + 6 phe1_tRNA + 310 Phosphate + 3 pro1_tRNA + pro2_tRNA + proL_tRNA + proM_tRNA + rib_70_elo2_b3133_1_cplx + ser2_tRNA + serV_tRNA + thr1_tRNA + 3 thr3_tRNA + 2 thrU_tRNA + 2 trpT_tRNA + tyr1_tRNA + 10 val1_tRNA + 3 val2_tRNA + 9 val3_tRNA. tl_elo_b3133_1_rib2, no gene assigned.
- 624 EF-G.GTP + 32 EF-Tu.GTP.ala1-tRNA + 32 EF-Tu.GTP.ala2-tRNA + 20 EF-Tu.GTP.arg1-tRNA + 4 EF-Tu.GTP.argX-tRNA + 40 EF-Tu.GTP.asn1-tRNA + 40 EF-Tu.GTP.asp1-tRNA + 8 EF-Tu.GTP.cysT-tRNA + 12 EF-Tu.GTP.gln1-tRNA + 24 EF-Tu.GTP.gln2-tRNA + 28 EF-Tu.GTP.glu1-tRNA + 32 EF-Tu.GTP.gly1-tRNA + 4 EF-Tu.GTP.glyT-tRNA + 12 EF-Tu.GTP.glyU-tRNA + 12 EF-Tu.GTP.hisR-tRNA + 40 EF-Tu.GTP.ile1-tRNA + 40 EF-Tu.GTP.leu1-tRNA + 4 EF-Tu.GTP.leu2-tRNA + 8 EF-Tu.GTP.leuU-tRNA + 8 EF-Tu.GTP.leuZ-tRNA + 32 EF-Tu.GTP.lys1-tRNA + 12 EF-Tu.GTP.met1-tRNA + 24 EF-Tu.GTP.phe1-tRNA + 12 EF-Tu.GTP.pro1-tRNA + 4 EF-Tu.GTP.pro2-tRNA + 4 EF-Tu.GTP.proL-tRNA + 4 EF-Tu.GTP.proM-tRNA + 4 EF-Tu.GTP.ser2-tRNA + 4 EF-Tu.GTP.serV-tRNA + 4 EF-Tu.GTP.thr1-tRNA + 12 EF-Tu.GTP.thr3-tRNA + 8 EF-Tu.GTP.thrU-tRNA + 8 EF-Tu.GTP.trpT-tRNA + 4 EF-Tu.GTP.tyr1-tRNA + 40 EF-Tu.GTP.val1-tRNA + 12 EF-Tu.GTP.val2-tRNA + 36 EF-Tu.GTP.val3-tRNA + 3120 mg2 + rib_ini_b3133_4 -> rib_70_elo1_b3133_4_cplx. tl_elo_b3133_4_rib1, no gene assigned.
- 620 H2O + rib_70_elo1_b3133_4_cplx -> 620 EF-G.GDP + 620 EF-Tu.GDP + 32 ala1_tRNA + 32 ala2_tRNA + 20 arg1_tRNA + 4 argX_tRNA + 40 asn1_tRNA + 40 asp1_tRNA + 8 cysT_tRNA + 4 fmet_tRNA + 12 gln1_tRNA + 24 gln2_tRNA + 28 glu1_tRNA + 32 gly1_tRNA + 4 glyT_tRNA + 12 glyU_tRNA + 1240 H+ + 12 hisR_tRNA + 40 ile1_tRNA + 40 leu1_tRNA + 4 leu2_tRNA + 4 leuU_tRNA + 8 leuZ_tRNA + 32 lys1_tRNA + 12 met1_tRNA + 3120 mg2 + 24 phe1_tRNA + 1240 Phosphate + 12 pro1_tRNA + 4 pro2_tRNA + 4 proL_tRNA + 4 proM_tRNA + rib_70_elo2_b3133_4_cplx + 4 ser2_tRNA + 4 serV_tRNA + 4 thr1_tRNA + 12 thr3_tRNA + 8 thrU_tRNA + 8 trpT_tRNA + 4 tyr1_tRNA + 40 val1_tRNA + 12 val2_tRNA + 36 val3_tRNA. tl_elo_b3133_4_rib2, no gene assigned.
- 1404 EF-G.GTP + 72 EF-Tu.GTP.ala1-tRNA + 72 EF-Tu.GTP.ala2-tRNA + 45 EF-Tu.GTP.arg1-tRNA + 9 EF-Tu.GTP.argX-tRNA + 90 EF-Tu.GTP.asn1-tRNA + 90 EF-Tu.GTP.asp1-tRNA + 18 EF-Tu.GTP.cysT-tRNA + 27 EF-Tu.GTP.gln1-tRNA + 54 EF-Tu.GTP.gln2-tRNA + 63 EF-Tu.GTP.glu1-tRNA + 72 EF-Tu.GTP.gly1-tRNA + 9 EF-Tu.GTP.glyT-tRNA + 27 EF-Tu.GTP.glyU-tRNA + 27 EF-Tu.GTP.hisR-tRNA + 90 EF-Tu.GTP.ile1-tRNA + 90 EF-Tu.GTP.leu1-tRNA + 9 EF-Tu.GTP.leu2-tRNA + 18 EF-Tu.GTP.leuU-tRNA + 18 EF-Tu.GTP.leuZ-tRNA + 72 EF-Tu.GTP.lys1-tRNA + 27 EF-Tu.GTP.met1-tRNA + 54 EF-Tu.GTP.phe1-tRNA + 27 EF-Tu.GTP.pro1-tRNA + 9 EF-Tu.GTP.pro2-tRNA + 9 EF-Tu.GTP.proL-tRNA + 9 EF-Tu.GTP.proM-tRNA + 9 EF-Tu.GTP.ser2-tRNA + 9 EF-Tu.GTP.serV-tRNA + 9 EF-Tu.GTP.thr1-tRNA + 27 EF-Tu.GTP.thr3-tRNA + 18 EF-Tu.GTP.thrU-tRNA + 18 EF-Tu.GTP.trpT-tRNA + 9 EF-Tu.GTP.tyr1-tRNA + 90 EF-Tu.GTP.val1-tRNA + 27 EF-Tu.GTP.val2-tRNA + 81 EF-Tu.GTP.val3-tRNA + 7020 mg2 + rib_ini_b3133_9 -> rib_70_elo1_b3133_9_cplx. tl_elo_b3133_9_rib1, no gene assigned.
- 1395 H2O + rib_70_elo1_b3133_9_cplx -> 1395 EF-G.GDP + 1395 EF-Tu.GDP + 72 ala1_tRNA + 72 ala2_tRNA + 45 arg1_tRNA + 9 argX_tRNA + 90 asn1_tRNA + 90 asp1_tRNA + 18 cysT_tRNA + 9 fmet_tRNA + 27 gln1_tRNA + 54 gln2_tRNA + 63 glu1_tRNA + 72 gly1_tRNA + 9 glyT_tRNA + 27 glyU_tRNA + 2790 H+ + 27 hisR_tRNA + 90 ile1_tRNA + 90 leu1_tRNA + 9 leu2_tRNA + 9 leuU_tRNA + 18 leuZ_tRNA + 72 lys1_tRNA + 27 met1_tRNA + 7020 mg2 + 54 phe1_tRNA + 2790 Phosphate + 27 pro1_tRNA + 9 pro2_tRNA + 9 proL_tRNA + 9 proM_tRNA + rib_70_elo2_b3133_9_cplx + 9 ser2_tRNA + 9 serV_tRNA + 9 thr1_tRNA + 27 thr3_tRNA + 18 thrU_tRNA + 18 trpT_tRNA + 9 tyr1_tRNA + 90 val1_tRNA + 27 val2_tRNA + 81 val3_tRNA. tl_elo_b3133_9_rib2, no gene assigned.
- 132 EF-G.GTP + 10 EF-Tu.GTP.ala1-tRNA + 4 EF-Tu.GTP.ala2-tRNA + 4 EF-Tu.GTP.arg1-tRNA + 3 EF-Tu.GTP.asn1-tRNA + 4 EF-Tu.GTP.asp1-tRNA + EF-Tu.GTP.cysT-tRNA + 3 EF-Tu.GTP.gln1-tRNA + 2 EF-Tu.GTP.glu1-tRNA + 13 EF-Tu.GTP.gly1-tRNA + EF-Tu.GTP.glyT-tRNA + 3 EF-Tu.GTP.glyU-tRNA + 3 EF-Tu.GTP.hisR-tRNA + 11 EF-Tu.GTP.ile1-tRNA + 10 EF-Tu.GTP.leu1-tRNA + 3 EF-Tu.GTP.leu2-tRNA + 2 EF-Tu.GTP.leuU-tRNA + EF-Tu.GTP.leuW-tRNA + EF-Tu.GTP.leuZ-tRNA + EF-Tu.GTP.lys1-tRNA + 6 EF-Tu.GTP.met1-tRNA + 7 EF-Tu.GTP.phe1-tRNA + 5 EF-Tu.GTP.pro1-tRNA + 2 EF-Tu.GTP.pro2-tRNA + EF-Tu.GTP.proL-tRNA + EF-Tu.GTP.ser1-tRNA + EF-Tu.GTP.ser2-tRNA + EF-Tu.GTP.ser3-tRNA + EF-Tu.GTP.serV-tRNA + 4 EF-Tu.GTP.thr1-tRNA + 3 EF-Tu.GTP.thr2-tRNA + 2 EF-Tu.GTP.thr3-tRNA + EF-Tu.GTP.thrU-tRNA + EF-Tu.GTP.trpT-tRNA + 10 EF-Tu.GTP.val1-tRNA + 6 EF-Tu.GTP.val2-tRNA + 660 mg2 + rib_ini_b3134_1 -> rib_70_elo1_b3134_1_cplx. tl_elo_b3134_1_rib1, no gene assigned.
- 131 H2O + rib_70_elo1_b3134_1_cplx -> 131 EF-G.GDP + 131 EF-Tu.GDP + 10 ala1_tRNA + 4 ala2_tRNA + 4 arg1_tRNA + 3 asn1_tRNA + 4 asp1_tRNA + cysT_tRNA + fmet_tRNA + 3 gln1_tRNA + 2 glu1_tRNA + 13 gly1_tRNA + glyT_tRNA + 3 glyU_tRNA + 262 H+ + 3 hisR_tRNA + 10 ile1_tRNA + 10 leu1_tRNA + 3 leu2_tRNA + 2 leuU_tRNA + leuW_tRNA + leuZ_tRNA + lys1_tRNA + 6 met1_tRNA + 660 mg2 + 7 phe1_tRNA + 262 Phosphate + 5 pro1_tRNA + 2 pro2_tRNA + proL_tRNA + rib_70_elo2_b3134_1_cplx + ser1_tRNA + ser2_tRNA + ser3_tRNA + serV_tRNA + 4 thr1_tRNA + 3 thr2_tRNA + 2 thr3_tRNA + thrU_tRNA + trpT_tRNA + 10 val1_tRNA + 6 val2_tRNA. tl_elo_b3134_1_rib2, no gene assigned.
- 396 EF-G.GTP + 30 EF-Tu.GTP.ala1-tRNA + 12 EF-Tu.GTP.ala2-tRNA + 12 EF-Tu.GTP.arg1-tRNA + 9 EF-Tu.GTP.asn1-tRNA + 12 EF-Tu.GTP.asp1-tRNA + 3 EF-Tu.GTP.cysT-tRNA + 9 EF-Tu.GTP.gln1-tRNA + 6 EF-Tu.GTP.glu1-tRNA + 39 EF-Tu.GTP.gly1-tRNA + 3 EF-Tu.GTP.glyT-tRNA + 9 EF-Tu.GTP.glyU-tRNA + 9 EF-Tu.GTP.hisR-tRNA + 33 EF-Tu.GTP.ile1-tRNA + 30 EF-Tu.GTP.leu1-tRNA + 9 EF-Tu.GTP.leu2-tRNA + 6 EF-Tu.GTP.leuU-tRNA + 3 EF-Tu.GTP.leuW-tRNA + 3 EF-Tu.GTP.leuZ-tRNA + 3 EF-Tu.GTP.lys1-tRNA + 18 EF-Tu.GTP.met1-tRNA + 21 EF-Tu.GTP.phe1-tRNA + 15 EF-Tu.GTP.pro1-tRNA + 6 EF-Tu.GTP.pro2-tRNA + 3 EF-Tu.GTP.proL-tRNA + 3 EF-Tu.GTP.ser1-tRNA + 3 EF-Tu.GTP.ser2-tRNA + 3 EF-Tu.GTP.ser3-tRNA + 3 EF-Tu.GTP.serV-tRNA + 12 EF-Tu.GTP.thr1-tRNA + 9 EF-Tu.GTP.thr2-tRNA + 6 EF-Tu.GTP.thr3-tRNA + 3 EF-Tu.GTP.thrU-tRNA + 3 EF-Tu.GTP.trpT-tRNA + 30 EF-Tu.GTP.val1-tRNA + 18 EF-Tu.GTP.val2-tRNA + 1980 mg2 + rib_ini_b3134_3 -> rib_70_elo1_b3134_3_cplx. tl_elo_b3134_3_rib1, no gene assigned.
- 393 H2O + rib_70_elo1_b3134_3_cplx -> 393 EF-G.GDP + 393 EF-Tu.GDP + 30 ala1_tRNA + 12 ala2_tRNA + 12 arg1_tRNA + 9 asn1_tRNA + 12 asp1_tRNA + 3 cysT_tRNA + 3 fmet_tRNA + 9 gln1_tRNA + 6 glu1_tRNA + 39 gly1_tRNA + 3 glyT_tRNA + 9 glyU_tRNA + 786 H+ + 9 hisR_tRNA + 30 ile1_tRNA + 30 leu1_tRNA + 9 leu2_tRNA + 6 leuU_tRNA + 3 leuW_tRNA + 3 leuZ_tRNA + 3 lys1_tRNA + 18 met1_tRNA + 1980 mg2 + 21 phe1_tRNA + 786 Phosphate + 15 pro1_tRNA + 6 pro2_tRNA + 3 proL_tRNA + rib_70_elo2_b3134_3_cplx + 3 ser1_tRNA + 3 ser2_tRNA + 3 ser3_tRNA + 3 serV_tRNA + 12 thr1_tRNA + 9 thr2_tRNA + 6 thr3_tRNA + 3 thrU_tRNA + 3 trpT_tRNA + 30 val1_tRNA + 18 val2_tRNA. tl_elo_b3134_3_rib2, no gene assigned.
- 924 EF-G.GTP + 70 EF-Tu.GTP.ala1-tRNA + 28 EF-Tu.GTP.ala2-tRNA + 28 EF-Tu.GTP.arg1-tRNA + 21 EF-Tu.GTP.asn1-tRNA + 28 EF-Tu.GTP.asp1-tRNA + 7 EF-Tu.GTP.cysT-tRNA + 21 EF-Tu.GTP.gln1-tRNA + 14 EF-Tu.GTP.glu1-tRNA + 91 EF-Tu.GTP.gly1-tRNA + 7 EF-Tu.GTP.glyT-tRNA + 21 EF-Tu.GTP.glyU-tRNA + 21 EF-Tu.GTP.hisR-tRNA + 77 EF-Tu.GTP.ile1-tRNA + 70 EF-Tu.GTP.leu1-tRNA + 21 EF-Tu.GTP.leu2-tRNA + 14 EF-Tu.GTP.leuU-tRNA + 7 EF-Tu.GTP.leuW-tRNA + 7 EF-Tu.GTP.leuZ-tRNA + 7 EF-Tu.GTP.lys1-tRNA + 42 EF-Tu.GTP.met1-tRNA + 49 EF-Tu.GTP.phe1-tRNA + 35 EF-Tu.GTP.pro1-tRNA + 14 EF-Tu.GTP.pro2-tRNA + 7 EF-Tu.GTP.proL-tRNA + 7 EF-Tu.GTP.ser1-tRNA + 7 EF-Tu.GTP.ser2-tRNA + 7 EF-Tu.GTP.ser3-tRNA + 7 EF-Tu.GTP.serV-tRNA + 28 EF-Tu.GTP.thr1-tRNA + 21 EF-Tu.GTP.thr2-tRNA + 14 EF-Tu.GTP.thr3-tRNA + 7 EF-Tu.GTP.thrU-tRNA + 7 EF-Tu.GTP.trpT-tRNA + 70 EF-Tu.GTP.val1-tRNA + 42 EF-Tu.GTP.val2-tRNA + 4620 mg2 + rib_ini_b3134_7 -> rib_70_elo1_b3134_7_cplx. tl_elo_b3134_7_rib1, no gene assigned.
- 917 H2O + rib_70_elo1_b3134_7_cplx -> 917 EF-G.GDP + 917 EF-Tu.GDP + 70 ala1_tRNA + 28 ala2_tRNA + 28 arg1_tRNA + 21 asn1_tRNA + 28 asp1_tRNA + 7 cysT_tRNA + 7 fmet_tRNA + 21 gln1_tRNA + 14 glu1_tRNA + 91 gly1_tRNA + 7 glyT_tRNA + 21 glyU_tRNA + 1834 H+ + 21 hisR_tRNA + 70 ile1_tRNA + 70 leu1_tRNA + 21 leu2_tRNA + 14 leuU_tRNA + 7 leuW_tRNA + 7 leuZ_tRNA + 7 lys1_tRNA + 42 met1_tRNA + 4620 mg2 + 49 phe1_tRNA + 1834 Phosphate + 35 pro1_tRNA + 14 pro2_tRNA + 7 proL_tRNA + rib_70_elo2_b3134_7_cplx + 7 ser1_tRNA + 7 ser2_tRNA + 7 ser3_tRNA + 7 serV_tRNA + 28 thr1_tRNA + 21 thr2_tRNA + 14 thr3_tRNA + 7 thrU_tRNA + 7 trpT_tRNA + 70 val1_tRNA + 42 val2_tRNA. tl_elo_b3134_7_rib2, no gene assigned.
- 166 EF-G.GTP + 16 EF-Tu.GTP.ala1-tRNA + 4 EF-Tu.GTP.ala2-tRNA + 7 EF-Tu.GTP.arg1-tRNA + EF-Tu.GTP.argU-tRNA + 2 EF-Tu.GTP.asn1-tRNA + 7 EF-Tu.GTP.asp1-tRNA + 6 EF-Tu.GTP.cysT-tRNA + 3 EF-Tu.GTP.gln1-tRNA + 3 EF-Tu.GTP.gln2-tRNA + 7 EF-Tu.GTP.glu1-tRNA + 14 EF-Tu.GTP.gly1-tRNA + 3 EF-Tu.GTP.glyT-tRNA + 4 EF-Tu.GTP.glyU-tRNA + 10 EF-Tu.GTP.hisR-tRNA + 5 EF-Tu.GTP.ile1-tRNA + EF-Tu.GTP.ile2-tRNA + 10 EF-Tu.GTP.leu1-tRNA + EF-Tu.GTP.leu2-tRNA + EF-Tu.GTP.leuU-tRNA + EF-Tu.GTP.leuW-tRNA + 4 EF-Tu.GTP.leuZ-tRNA + 4 EF-Tu.GTP.lys1-tRNA + 9 EF-Tu.GTP.met1-tRNA + EF-Tu.GTP.phe1-tRNA + 5 EF-Tu.GTP.pro1-tRNA + EF-Tu.GTP.pro2-tRNA + 2 EF-Tu.GTP.ser2-tRNA + 4 EF-Tu.GTP.ser3-tRNA + 3 EF-Tu.GTP.serV-tRNA + 2 EF-Tu.GTP.thr1-tRNA + 5 EF-Tu.GTP.thr3-tRNA + EF-Tu.GTP.thrU-tRNA + 2 EF-Tu.GTP.trpT-tRNA + 2 EF-Tu.GTP.tyr1-tRNA + 6 EF-Tu.GTP.val1-tRNA + 3 EF-Tu.GTP.val2-tRNA + 6 EF-Tu.GTP.val3-tRNA + 830 mg2 + rib_ini_b3135_1 -> rib_70_elo1_b3135_1_cplx. tl_elo_b3135_1_rib1, no gene assigned.
- 165 H2O + rib_70_elo1_b3135_1_cplx -> 165 EF-G.GDP + 165 EF-Tu.GDP + 16 ala1_tRNA + 4 ala2_tRNA + 7 arg1_tRNA + argU_tRNA + 2 asn1_tRNA + 7 asp1_tRNA + 6 cysT_tRNA + fmet_tRNA + 3 gln1_tRNA + 3 gln2_tRNA + 7 glu1_tRNA + 14 gly1_tRNA + 3 glyT_tRNA + 4 glyU_tRNA + 330 H+ + 10 hisR_tRNA + 5 ile1_tRNA + ile2_tRNA + 10 leu1_tRNA + leu2_tRNA + leuU_tRNA + leuW_tRNA + 4 leuZ_tRNA + 4 lys1_tRNA + 9 met1_tRNA + 830 mg2 + 330 Phosphate + 5 pro1_tRNA + pro2_tRNA + rib_70_elo2_b3135_1_cplx + 2 ser2_tRNA + 4 ser3_tRNA + 3 serV_tRNA + 2 thr1_tRNA + 5 thr3_tRNA + thrU_tRNA + 2 trpT_tRNA + 2 tyr1_tRNA + 6 val1_tRNA + 3 val2_tRNA + 6 val3_tRNA. tl_elo_b3135_1_rib2, no gene assigned.
- 664 EF-G.GTP + 64 EF-Tu.GTP.ala1-tRNA + 16 EF-Tu.GTP.ala2-tRNA + 28 EF-Tu.GTP.arg1-tRNA + 4 EF-Tu.GTP.argU-tRNA + 8 EF-Tu.GTP.asn1-tRNA + 28 EF-Tu.GTP.asp1-tRNA + 24 EF-Tu.GTP.cysT-tRNA + 12 EF-Tu.GTP.gln1-tRNA + 12 EF-Tu.GTP.gln2-tRNA + 28 EF-Tu.GTP.glu1-tRNA + 56 EF-Tu.GTP.gly1-tRNA + 12 EF-Tu.GTP.glyT-tRNA + 16 EF-Tu.GTP.glyU-tRNA + 40 EF-Tu.GTP.hisR-tRNA + 20 EF-Tu.GTP.ile1-tRNA + 4 EF-Tu.GTP.ile2-tRNA + 40 EF-Tu.GTP.leu1-tRNA + 4 EF-Tu.GTP.leu2-tRNA + 4 EF-Tu.GTP.leuU-tRNA + 4 EF-Tu.GTP.leuW-tRNA + 16 EF-Tu.GTP.leuZ-tRNA + 16 EF-Tu.GTP.lys1-tRNA + 36 EF-Tu.GTP.met1-tRNA + 4 EF-Tu.GTP.phe1-tRNA + 20 EF-Tu.GTP.pro1-tRNA + 4 EF-Tu.GTP.pro2-tRNA + 8 EF-Tu.GTP.ser2-tRNA + 16 EF-Tu.GTP.ser3-tRNA + 12 EF-Tu.GTP.serV-tRNA + 8 EF-Tu.GTP.thr1-tRNA + 20 EF-Tu.GTP.thr3-tRNA + 4 EF-Tu.GTP.thrU-tRNA + 8 EF-Tu.GTP.trpT-tRNA + 8 EF-Tu.GTP.tyr1-tRNA + 24 EF-Tu.GTP.val1-tRNA + 12 EF-Tu.GTP.val2-tRNA + 24 EF-Tu.GTP.val3-tRNA + 3320 mg2 + rib_ini_b3135_4 -> rib_70_elo1_b3135_4_cplx. tl_elo_b3135_4_rib1, no gene assigned.
- 660 H2O + rib_70_elo1_b3135_4_cplx -> 660 EF-G.GDP + 660 EF-Tu.GDP + 64 ala1_tRNA + 16 ala2_tRNA + 28 arg1_tRNA + 4 argU_tRNA + 8 asn1_tRNA + 28 asp1_tRNA + 24 cysT_tRNA + 4 fmet_tRNA + 12 gln1_tRNA + 12 gln2_tRNA + 28 glu1_tRNA + 56 gly1_tRNA + 12 glyT_tRNA + 16 glyU_tRNA + 1320 H+ + 40 hisR_tRNA + 20 ile1_tRNA + 4 ile2_tRNA + 40 leu1_tRNA + 4 leu2_tRNA + 4 leuU_tRNA + 4 leuW_tRNA + 16 leuZ_tRNA + 16 lys1_tRNA + 36 met1_tRNA + 3320 mg2 + 1320 Phosphate + 20 pro1_tRNA + 4 pro2_tRNA + rib_70_elo2_b3135_4_cplx + 8 ser2_tRNA + 16 ser3_tRNA + 12 serV_tRNA + 8 thr1_tRNA + 20 thr3_tRNA + 4 thrU_tRNA + 8 trpT_tRNA + 8 tyr1_tRNA + 24 val1_tRNA + 12 val2_tRNA + 24 val3_tRNA. tl_elo_b3135_4_rib2, no gene assigned.
- 1494 EF-G.GTP + 144 EF-Tu.GTP.ala1-tRNA + 36 EF-Tu.GTP.ala2-tRNA + 63 EF-Tu.GTP.arg1-tRNA + 9 EF-Tu.GTP.argU-tRNA + 18 EF-Tu.GTP.asn1-tRNA + 63 EF-Tu.GTP.asp1-tRNA + 54 EF-Tu.GTP.cysT-tRNA + 27 EF-Tu.GTP.gln1-tRNA + 27 EF-Tu.GTP.gln2-tRNA + 63 EF-Tu.GTP.glu1-tRNA + 126 EF-Tu.GTP.gly1-tRNA + 27 EF-Tu.GTP.glyT-tRNA + 36 EF-Tu.GTP.glyU-tRNA + 90 EF-Tu.GTP.hisR-tRNA + 45 EF-Tu.GTP.ile1-tRNA + 9 EF-Tu.GTP.ile2-tRNA + 90 EF-Tu.GTP.leu1-tRNA + 9 EF-Tu.GTP.leu2-tRNA + 9 EF-Tu.GTP.leuU-tRNA + 9 EF-Tu.GTP.leuW-tRNA + 36 EF-Tu.GTP.leuZ-tRNA + 36 EF-Tu.GTP.lys1-tRNA + 81 EF-Tu.GTP.met1-tRNA + 9 EF-Tu.GTP.phe1-tRNA + 45 EF-Tu.GTP.pro1-tRNA + 9 EF-Tu.GTP.pro2-tRNA + 18 EF-Tu.GTP.ser2-tRNA + 36 EF-Tu.GTP.ser3-tRNA + 27 EF-Tu.GTP.serV-tRNA + 18 EF-Tu.GTP.thr1-tRNA + 45 EF-Tu.GTP.thr3-tRNA + 9 EF-Tu.GTP.thrU-tRNA + 18 EF-Tu.GTP.trpT-tRNA + 18 EF-Tu.GTP.tyr1-tRNA + 54 EF-Tu.GTP.val1-tRNA + 27 EF-Tu.GTP.val2-tRNA + 54 EF-Tu.GTP.val3-tRNA + 7470 mg2 + rib_ini_b3135_9 -> rib_70_elo1_b3135_9_cplx. tl_elo_b3135_9_rib1, no gene assigned.
- 1485 H2O + rib_70_elo1_b3135_9_cplx -> 1485 EF-G.GDP + 1485 EF-Tu.GDP + 144 ala1_tRNA + 36 ala2_tRNA + 63 arg1_tRNA + 9 argU_tRNA + 18 asn1_tRNA + 63 asp1_tRNA + 54 cysT_tRNA + 9 fmet_tRNA + 27 gln1_tRNA + 27 gln2_tRNA + 63 glu1_tRNA + 126 gly1_tRNA + 27 glyT_tRNA + 36 glyU_tRNA + 2970 H+ + 90 hisR_tRNA + 45 ile1_tRNA + 9 ile2_tRNA + 90 leu1_tRNA + 9 leu2_tRNA + 9 leuU_tRNA + 9 leuW_tRNA + 36 leuZ_tRNA + 36 lys1_tRNA + 81 met1_tRNA + 7470 mg2 + 2970 Phosphate + 45 pro1_tRNA + 9 pro2_tRNA + rib_70_elo2_b3135_9_cplx + 18 ser2_tRNA + 36 ser3_tRNA + 27 serV_tRNA + 18 thr1_tRNA + 45 thr3_tRNA + 9 thrU_tRNA + 18 trpT_tRNA + 18 tyr1_tRNA + 54 val1_tRNA + 27 val2_tRNA + 54 val3_tRNA. tl_elo_b3135_9_rib2, no gene assigned.
- 4213 EF-G.GTP + 363 EF-Tu.GTP.ala1-tRNA + 154 EF-Tu.GTP.ala2-tRNA + 187 EF-Tu.GTP.arg1-tRNA + 22 EF-Tu.GTP.argX-tRNA + 198 EF-Tu.GTP.asn1-tRNA + 198 EF-Tu.GTP.asp1-tRNA + 55 EF-Tu.GTP.cysT-tRNA + 99 EF-Tu.GTP.gln1-tRNA + 44 EF-Tu.GTP.gln2-tRNA + 209 EF-Tu.GTP.glu1-tRNA + 209 EF-Tu.GTP.gly1-tRNA + 44 EF-Tu.GTP.glyT-tRNA + 121 EF-Tu.GTP.hisR-tRNA + 253 EF-Tu.GTP.ile1-tRNA + 275 EF-Tu.GTP.leu1-tRNA + 11 EF-Tu.GTP.leu2-tRNA + 99 EF-Tu.GTP.leuU-tRNA + 11 EF-Tu.GTP.leuW-tRNA + 22 EF-Tu.GTP.leuZ-tRNA + 66 EF-Tu.GTP.lys1-tRNA + 99 EF-Tu.GTP.met1-tRNA + 198 EF-Tu.GTP.phe1-tRNA + 132 EF-Tu.GTP.pro1-tRNA + 44 EF-Tu.GTP.pro2-tRNA + 11 EF-Tu.GTP.proL-tRNA + 77 EF-Tu.GTP.proM-tRNA + 44 EF-Tu.GTP.ser1-tRNA + 11 EF-Tu.GTP.ser2-tRNA + 44 EF-Tu.GTP.ser3-tRNA + 44 EF-Tu.GTP.serT-tRNA + 165 EF-Tu.GTP.serV-tRNA + 198 EF-Tu.GTP.thr1-tRNA + 11 EF-Tu.GTP.thr2-tRNA + 77 EF-Tu.GTP.thr3-tRNA + 11 EF-Tu.GTP.thrU-tRNA + 55 EF-Tu.GTP.trpT-tRNA + 110 EF-Tu.GTP.tyr1-tRNA + 143 EF-Tu.GTP.val1-tRNA + 55 EF-Tu.GTP.val2-tRNA + 44 EF-Tu.GTP.val3-tRNA + 21065 mg2 + rib_ini_b3136_11 -> rib_70_elo1_b3136_11_cplx. tl_elo_b3136_11_rib1, no gene assigned.
- 4202 H2O + rib_70_elo1_b3136_11_cplx -> 4202 EF-G.GDP + 4202 EF-Tu.GDP + 352 ala1_tRNA + 154 ala2_tRNA + 187 arg1_tRNA + 22 argX_tRNA + 198 asn1_tRNA + 198 asp1_tRNA + 55 cysT_tRNA + 11 fmet_tRNA + 99 gln1_tRNA + 44 gln2_tRNA + 209 glu1_tRNA + 209 gly1_tRNA + 44 glyT_tRNA + 8404 H+ + 121 hisR_tRNA + 253 ile1_tRNA + 275 leu1_tRNA + 11 leu2_tRNA + 99 leuU_tRNA + 11 leuW_tRNA + 22 leuZ_tRNA + 66 lys1_tRNA + 99 met1_tRNA + 21065 mg2 + 198 phe1_tRNA + 8404 Phosphate + 132 pro1_tRNA + 44 pro2_tRNA + 11 proL_tRNA + 77 proM_tRNA + rib_70_elo2_b3136_11_cplx + 44 ser1_tRNA + 11 ser2_tRNA + 44 ser3_tRNA + 44 serT_tRNA + 165 serV_tRNA + 198 thr1_tRNA + 11 thr2_tRNA + 77 thr3_tRNA + 11 thrU_tRNA + 55 trpT_tRNA + 110 tyr1_tRNA + 143 val1_tRNA + 55 val2_tRNA + 44 val3_tRNA. tl_elo_b3136_11_rib2, no gene assigned.
- 383 EF-G.GTP + 33 EF-Tu.GTP.ala1-tRNA + 14 EF-Tu.GTP.ala2-tRNA + 17 EF-Tu.GTP.arg1-tRNA + 2 EF-Tu.GTP.argX-tRNA + 18 EF-Tu.GTP.asn1-tRNA + 18 EF-Tu.GTP.asp1-tRNA + 5 EF-Tu.GTP.cysT-tRNA + 9 EF-Tu.GTP.gln1-tRNA + 4 EF-Tu.GTP.gln2-tRNA + 19 EF-Tu.GTP.glu1-tRNA + 19 EF-Tu.GTP.gly1-tRNA + 4 EF-Tu.GTP.glyT-tRNA + 11 EF-Tu.GTP.hisR-tRNA + 23 EF-Tu.GTP.ile1-tRNA + 25 EF-Tu.GTP.leu1-tRNA + EF-Tu.GTP.leu2-tRNA + 9 EF-Tu.GTP.leuU-tRNA + EF-Tu.GTP.leuW-tRNA + 2 EF-Tu.GTP.leuZ-tRNA + 6 EF-Tu.GTP.lys1-tRNA + 9 EF-Tu.GTP.met1-tRNA + 18 EF-Tu.GTP.phe1-tRNA + 12 EF-Tu.GTP.pro1-tRNA + 4 EF-Tu.GTP.pro2-tRNA + EF-Tu.GTP.proL-tRNA + 7 EF-Tu.GTP.proM-tRNA + 4 EF-Tu.GTP.ser1-tRNA + EF-Tu.GTP.ser2-tRNA + 4 EF-Tu.GTP.ser3-tRNA + 4 EF-Tu.GTP.serT-tRNA + 15 EF-Tu.GTP.serV-tRNA + 18 EF-Tu.GTP.thr1-tRNA + EF-Tu.GTP.thr2-tRNA + 7 EF-Tu.GTP.thr3-tRNA + EF-Tu.GTP.thrU-tRNA + 5 EF-Tu.GTP.trpT-tRNA + 10 EF-Tu.GTP.tyr1-tRNA + 13 EF-Tu.GTP.val1-tRNA + 5 EF-Tu.GTP.val2-tRNA + 4 EF-Tu.GTP.val3-tRNA + 1915 mg2 + rib_ini_b3136_1 -> rib_70_elo1_b3136_1_cplx. tl_elo_b3136_1_rib1, no gene assigned.
- 382 H2O + rib_70_elo1_b3136_1_cplx -> 382 EF-G.GDP + 382 EF-Tu.GDP + 32 ala1_tRNA + 14 ala2_tRNA + 17 arg1_tRNA + 2 argX_tRNA + 18 asn1_tRNA + 18 asp1_tRNA + 5 cysT_tRNA + fmet_tRNA + 9 gln1_tRNA + 4 gln2_tRNA + 19 glu1_tRNA + 19 gly1_tRNA + 4 glyT_tRNA + 764 H+ + 11 hisR_tRNA + 23 ile1_tRNA + 25 leu1_tRNA + leu2_tRNA + 9 leuU_tRNA + leuW_tRNA + 2 leuZ_tRNA + 6 lys1_tRNA + 9 met1_tRNA + 1915 mg2 + 18 phe1_tRNA + 764 Phosphate + 12 pro1_tRNA + 4 pro2_tRNA + proL_tRNA + 7 proM_tRNA + rib_70_elo2_b3136_1_cplx + 4 ser1_tRNA + ser2_tRNA + 4 ser3_tRNA + 4 serT_tRNA + 15 serV_tRNA + 18 thr1_tRNA + thr2_tRNA + 7 thr3_tRNA + thrU_tRNA + 5 trpT_tRNA + 10 tyr1_tRNA + 13 val1_tRNA + 5 val2_tRNA + 4 val3_tRNA. tl_elo_b3136_1_rib2, no gene assigned.
- 8426 EF-G.GTP + 726 EF-Tu.GTP.ala1-tRNA + 308 EF-Tu.GTP.ala2-tRNA + 374 EF-Tu.GTP.arg1-tRNA + 44 EF-Tu.GTP.argX-tRNA + 396 EF-Tu.GTP.asn1-tRNA + 396 EF-Tu.GTP.asp1-tRNA + 110 EF-Tu.GTP.cysT-tRNA + 198 EF-Tu.GTP.gln1-tRNA + 88 EF-Tu.GTP.gln2-tRNA + 418 EF-Tu.GTP.glu1-tRNA + 418 EF-Tu.GTP.gly1-tRNA + 88 EF-Tu.GTP.glyT-tRNA + 242 EF-Tu.GTP.hisR-tRNA + 506 EF-Tu.GTP.ile1-tRNA + 550 EF-Tu.GTP.leu1-tRNA + 22 EF-Tu.GTP.leu2-tRNA + 198 EF-Tu.GTP.leuU-tRNA + 22 EF-Tu.GTP.leuW-tRNA + 44 EF-Tu.GTP.leuZ-tRNA + 132 EF-Tu.GTP.lys1-tRNA + 198 EF-Tu.GTP.met1-tRNA + 396 EF-Tu.GTP.phe1-tRNA + 264 EF-Tu.GTP.pro1-tRNA + 88 EF-Tu.GTP.pro2-tRNA + 22 EF-Tu.GTP.proL-tRNA + 154 EF-Tu.GTP.proM-tRNA + 88 EF-Tu.GTP.ser1-tRNA + 22 EF-Tu.GTP.ser2-tRNA + 88 EF-Tu.GTP.ser3-tRNA + 88 EF-Tu.GTP.serT-tRNA + 330 EF-Tu.GTP.serV-tRNA + 396 EF-Tu.GTP.thr1-tRNA + 22 EF-Tu.GTP.thr2-tRNA + 154 EF-Tu.GTP.thr3-tRNA + 22 EF-Tu.GTP.thrU-tRNA + 110 EF-Tu.GTP.trpT-tRNA + 220 EF-Tu.GTP.tyr1-tRNA + 286 EF-Tu.GTP.val1-tRNA + 110 EF-Tu.GTP.val2-tRNA + 88 EF-Tu.GTP.val3-tRNA + 42130 mg2 + rib_ini_b3136_22 -> rib_70_elo1_b3136_22_cplx. tl_elo_b3136_22_rib1, no gene assigned.
- 8404 H2O + rib_70_elo1_b3136_22_cplx -> 8404 EF-G.GDP + 8404 EF-Tu.GDP + 704 ala1_tRNA + 308 ala2_tRNA + 374 arg1_tRNA + 44 argX_tRNA + 396 asn1_tRNA + 396 asp1_tRNA + 110 cysT_tRNA + 22 fmet_tRNA + 198 gln1_tRNA + 88 gln2_tRNA + 418 glu1_tRNA + 418 gly1_tRNA + 88 glyT_tRNA + 16808 H+ + 242 hisR_tRNA + 506 ile1_tRNA + 550 leu1_tRNA + 22 leu2_tRNA + 198 leuU_tRNA + 22 leuW_tRNA + 44 leuZ_tRNA + 132 lys1_tRNA + 198 met1_tRNA + 42130 mg2 + 396 phe1_tRNA + 16808 Phosphate + 264 pro1_tRNA + 88 pro2_tRNA + 22 proL_tRNA + 154 proM_tRNA + rib_70_elo2_b3136_22_cplx + 88 ser1_tRNA + 22 ser2_tRNA + 88 ser3_tRNA + 88 serT_tRNA + 330 serV_tRNA + 396 thr1_tRNA + 22 thr2_tRNA + 154 thr3_tRNA + 22 thrU_tRNA + 110 trpT_tRNA + 220 tyr1_tRNA + 286 val1_tRNA + 110 val2_tRNA + 88 val3_tRNA. tl_elo_b3136_22_rib2, no gene assigned.
- 4560 EF-G.GTP + 320 EF-Tu.GTP.ala1-tRNA + 192 EF-Tu.GTP.ala2-tRNA + 192 EF-Tu.GTP.arg1-tRNA + 16 EF-Tu.GTP.argU-tRNA + 16 EF-Tu.GTP.argX-tRNA + 176 EF-Tu.GTP.asn1-tRNA + 288 EF-Tu.GTP.asp1-tRNA + 80 EF-Tu.GTP.cysT-tRNA + 64 EF-Tu.GTP.gln1-tRNA + 48 EF-Tu.GTP.gln2-tRNA + 320 EF-Tu.GTP.glu1-tRNA + 224 EF-Tu.GTP.gly1-tRNA + 32 EF-Tu.GTP.glyT-tRNA + 16 EF-Tu.GTP.glyU-tRNA + 160 EF-Tu.GTP.hisR-tRNA + 256 EF-Tu.GTP.ile1-tRNA + 16 EF-Tu.GTP.ile2-tRNA + 240 EF-Tu.GTP.leu1-tRNA + 64 EF-Tu.GTP.leuU-tRNA + 48 EF-Tu.GTP.leuZ-tRNA + 208 EF-Tu.GTP.lys1-tRNA + 112 EF-Tu.GTP.met1-tRNA + 176 EF-Tu.GTP.phe1-tRNA + 96 EF-Tu.GTP.pro1-tRNA + 48 EF-Tu.GTP.pro2-tRNA + 32 EF-Tu.GTP.proM-tRNA + 32 EF-Tu.GTP.ser1-tRNA + 48 EF-Tu.GTP.ser3-tRNA + 48 EF-Tu.GTP.serT-tRNA + 176 EF-Tu.GTP.serV-tRNA + 48 EF-Tu.GTP.thr1-tRNA + 48 EF-Tu.GTP.thr2-tRNA + 64 EF-Tu.GTP.thr3-tRNA + 48 EF-Tu.GTP.thrU-tRNA + 16 EF-Tu.GTP.trpT-tRNA + 128 EF-Tu.GTP.tyr1-tRNA + 192 EF-Tu.GTP.val1-tRNA + 128 EF-Tu.GTP.val2-tRNA + 144 EF-Tu.GTP.val3-tRNA + 22800 mg2 + rib_ini_b3137_16 -> rib_70_elo1_b3137_16_cplx. tl_elo_b3137_16_rib1, no gene assigned.
- 4544 H2O + rib_70_elo1_b3137_16_cplx -> 4544 EF-G.GDP + 4544 EF-Tu.GDP + 304 ala1_tRNA + 192 ala2_tRNA + 192 arg1_tRNA + 16 argU_tRNA + 16 argX_tRNA + 176 asn1_tRNA + 288 asp1_tRNA + 80 cysT_tRNA + 16 fmet_tRNA + 64 gln1_tRNA + 48 gln2_tRNA + 320 glu1_tRNA + 224 gly1_tRNA + 32 glyT_tRNA + 16 glyU_tRNA + 9088 H+ + 160 hisR_tRNA + 256 ile1_tRNA + 16 ile2_tRNA + 240 leu1_tRNA + 64 leuU_tRNA + 48 leuZ_tRNA + 208 lys1_tRNA + 112 met1_tRNA + 22800 mg2 + 176 phe1_tRNA + 9088 Phosphate + 96 pro1_tRNA + 48 pro2_tRNA + 32 proM_tRNA + rib_70_elo2_b3137_16_cplx + 32 ser1_tRNA + 48 ser3_tRNA + 48 serT_tRNA + 176 serV_tRNA + 48 thr1_tRNA + 48 thr2_tRNA + 64 thr3_tRNA + 48 thrU_tRNA + 16 trpT_tRNA + 128 tyr1_tRNA + 192 val1_tRNA + 128 val2_tRNA + 144 val3_tRNA. tl_elo_b3137_16_rib2, no gene assigned.
- 285 EF-G.GTP + 20 EF-Tu.GTP.ala1-tRNA + 12 EF-Tu.GTP.ala2-tRNA + 12 EF-Tu.GTP.arg1-tRNA + EF-Tu.GTP.argU-tRNA + EF-Tu.GTP.argX-tRNA + 11 EF-Tu.GTP.asn1-tRNA + 18 EF-Tu.GTP.asp1-tRNA + 5 EF-Tu.GTP.cysT-tRNA + 4 EF-Tu.GTP.gln1-tRNA + 3 EF-Tu.GTP.gln2-tRNA + 20 EF-Tu.GTP.glu1-tRNA + 14 EF-Tu.GTP.gly1-tRNA + 2 EF-Tu.GTP.glyT-tRNA + EF-Tu.GTP.glyU-tRNA + 10 EF-Tu.GTP.hisR-tRNA + 16 EF-Tu.GTP.ile1-tRNA + EF-Tu.GTP.ile2-tRNA + 15 EF-Tu.GTP.leu1-tRNA + 4 EF-Tu.GTP.leuU-tRNA + 3 EF-Tu.GTP.leuZ-tRNA + 13 EF-Tu.GTP.lys1-tRNA + 7 EF-Tu.GTP.met1-tRNA + 11 EF-Tu.GTP.phe1-tRNA + 6 EF-Tu.GTP.pro1-tRNA + 3 EF-Tu.GTP.pro2-tRNA + 2 EF-Tu.GTP.proM-tRNA + 2 EF-Tu.GTP.ser1-tRNA + 3 EF-Tu.GTP.ser3-tRNA + 3 EF-Tu.GTP.serT-tRNA + 11 EF-Tu.GTP.serV-tRNA + 3 EF-Tu.GTP.thr1-tRNA + 3 EF-Tu.GTP.thr2-tRNA + 4 EF-Tu.GTP.thr3-tRNA + 3 EF-Tu.GTP.thrU-tRNA + EF-Tu.GTP.trpT-tRNA + 8 EF-Tu.GTP.tyr1-tRNA + 12 EF-Tu.GTP.val1-tRNA + 8 EF-Tu.GTP.val2-tRNA + 9 EF-Tu.GTP.val3-tRNA + 1425 mg2 + rib_ini_b3137_1 -> rib_70_elo1_b3137_1_cplx. tl_elo_b3137_1_rib1, no gene assigned.
- 284 H2O + rib_70_elo1_b3137_1_cplx -> 284 EF-G.GDP + 284 EF-Tu.GDP + 19 ala1_tRNA + 12 ala2_tRNA + 12 arg1_tRNA + argU_tRNA + argX_tRNA + 11 asn1_tRNA + 18 asp1_tRNA + 5 cysT_tRNA + fmet_tRNA + 4 gln1_tRNA + 3 gln2_tRNA + 20 glu1_tRNA + 14 gly1_tRNA + 2 glyT_tRNA + glyU_tRNA + 568 H+ + 10 hisR_tRNA + 16 ile1_tRNA + ile2_tRNA + 15 leu1_tRNA + 4 leuU_tRNA + 3 leuZ_tRNA + 13 lys1_tRNA + 7 met1_tRNA + 1425 mg2 + 11 phe1_tRNA + 568 Phosphate + 6 pro1_tRNA + 3 pro2_tRNA + 2 proM_tRNA + rib_70_elo2_b3137_1_cplx + 2 ser1_tRNA + 3 ser3_tRNA + 3 serT_tRNA + 11 serV_tRNA + 3 thr1_tRNA + 3 thr2_tRNA + 4 thr3_tRNA + 3 thrU_tRNA + trpT_tRNA + 8 tyr1_tRNA + 12 val1_tRNA + 8 val2_tRNA + 9 val3_tRNA. tl_elo_b3137_1_rib2, no gene assigned.
- 2280 EF-G.GTP + 160 EF-Tu.GTP.ala1-tRNA + 96 EF-Tu.GTP.ala2-tRNA + 96 EF-Tu.GTP.arg1-tRNA + 8 EF-Tu.GTP.argU-tRNA + 8 EF-Tu.GTP.argX-tRNA + 88 EF-Tu.GTP.asn1-tRNA + 144 EF-Tu.GTP.asp1-tRNA + 40 EF-Tu.GTP.cysT-tRNA + 32 EF-Tu.GTP.gln1-tRNA + 24 EF-Tu.GTP.gln2-tRNA + 160 EF-Tu.GTP.glu1-tRNA + 112 EF-Tu.GTP.gly1-tRNA + 16 EF-Tu.GTP.glyT-tRNA + 8 EF-Tu.GTP.glyU-tRNA + 80 EF-Tu.GTP.hisR-tRNA + 128 EF-Tu.GTP.ile1-tRNA + 8 EF-Tu.GTP.ile2-tRNA + 120 EF-Tu.GTP.leu1-tRNA + 32 EF-Tu.GTP.leuU-tRNA + 24 EF-Tu.GTP.leuZ-tRNA + 104 EF-Tu.GTP.lys1-tRNA + 56 EF-Tu.GTP.met1-tRNA + 88 EF-Tu.GTP.phe1-tRNA + 48 EF-Tu.GTP.pro1-tRNA + 24 EF-Tu.GTP.pro2-tRNA + 16 EF-Tu.GTP.proM-tRNA + 16 EF-Tu.GTP.ser1-tRNA + 24 EF-Tu.GTP.ser3-tRNA + 24 EF-Tu.GTP.serT-tRNA + 88 EF-Tu.GTP.serV-tRNA + 24 EF-Tu.GTP.thr1-tRNA + 24 EF-Tu.GTP.thr2-tRNA + 32 EF-Tu.GTP.thr3-tRNA + 24 EF-Tu.GTP.thrU-tRNA + 8 EF-Tu.GTP.trpT-tRNA + 64 EF-Tu.GTP.tyr1-tRNA + 96 EF-Tu.GTP.val1-tRNA + 64 EF-Tu.GTP.val2-tRNA + 72 EF-Tu.GTP.val3-tRNA + 11400 mg2 + rib_ini_b3137_8 -> rib_70_elo1_b3137_8_cplx. tl_elo_b3137_8_rib1, no gene assigned.